Sulfur metabolism in Pseudoxanthomonas spadix (strain BD-a59)
Subsystem of Path2Models BMID000000141005, a genome-scale metabolic model of Pseudoxanthomonas spadix (strain BD-a59). It holds 13 reactions and 18 genes.
The model assigns no subsystems; reactions are grouped by the KEGG pathway of their KEGG reaction, so a group may be only a fragment of its pathway. Arrows are two-way because the pipeline did not curate directions.

1. O3-acetyl-L-serine:hydrogen-sulfide 2-amino-2-carboxyethyltransferase (MNXR30965_i), EC 2.5.1.47, 2.5.1.49, 2.5.1.65, 4.2.99.8
   acetate + L-cysteine zwitterion <-> O-acetyl-L-serine zwitterion + hydrogen sulfide  (intracellular)
   Genes: DSC_03535 or DSC_14625 or MetaCyc_GH5V_511_MONOMER

2. acetyl-CoA:L-serine O-acetyltransferase (MNXR4808_i), EC 2.3.1.30
   CoA + O-acetyl-L-serine zwitterion <-> acetyl-CoA(4-) + L-serine  (intracellular)

3. O4-succinyl-L-homoserine:hydrogen sulfide S-(3-amino-3-carboxypropyl)transferase (MNXR32404_i), EC 2.5.1.-, 2.5.1.48, 4.2.99.9
   O-succinyl-L-homoserinate(1-) + hydrogen sulfide <-> homocysteine zwitterion + succinate(2-)  (intracellular)
   Genes: DSC_13380

4. hydrogen-sulfide:NADP+ oxidoreductase (MNXR32737_i), EC 1.8.1.2, 1.8.2.2
   3 H2O + 3 NADP(+) + hydrogen sulfide <-> 3 H(+) + 3 NADPH + HSO(3)(-)  (intracellular)
   Genes: DSC_03580 or DSC_03585 or DSC_05745 or MetaCyc_GH5V_520_MONOMER or MetaCyc_GH5V_521_MONOMER

5. adenosine 3',5'-bisphosphate,sulfite:oxidized-thioredoxin oxidoreductase (3'-phosphoadenosine-5'-phosphosulfate -forming) (MNXR4102_i), EC 1.8.4.8
   H(+) + thioredoxin disulfide + adenosine 3',5'-bisphosphate + HSO(3)(-) <-> thioredoxin + 3'-phosphoadenosine-5'-phosphosulfate  (intracellular)
   Genes: DSC_03575 or MetaCyc_GH5V_519_MONOMER or MetaCyc_GH5V_520_MONOMER or MetaCyc_GH5V_634_MONOMER

6. ATP:adenylylsulfate 3'-phosphotransferase (MNXR513_i), EC 2.7.1.25
   H(+) + 3'-phosphoadenosine-5'-phosphosulfate + ADP <-> adenosine 5'-phosphosulfate + ATP  (intracellular)
   Genes: DSC_03595 or DSC_05340 or MetaCyc_GH5V_523_MONOMER

7. ATP:sulfate adenylyltransferase (MNXR4764_i), EC 2.7.7.4
   H(+) + ATP + sulfate <-> diphosphate(3-) + adenosine 5'-phosphosulfate  (intracellular)
   Genes: DSC_03590 or DSC_03595 or MetaCyc_GH5V_522_MONOMER or MetaCyc_GH5V_523_MONOMER

8. 3'-Phospho-5'-adenylyl sulfate 3'-phosphohydrolase (MNXR966_i), EC 3.1.3.7
   H2O + 3'-phosphoadenosine-5'-phosphosulfate <-> adenosine 5'-phosphosulfate + phosphate  (intracellular)
   Genes: DSC_05340 or DSC_03595

9. ADP:sulfate adenylyltransferase (MNXR4859_i), EC 2.7.7.5
   H(+) + sulfate + ADP <-> adenosine 5'-phosphosulfate + phosphate  (intracellular)
   Genes: DSC_03590 or DSC_03595

10. Adenylylsulfate sulfohydrolase (MNXR5457_i), EC 3.6.2.1
   H2O + adenosine 5'-phosphosulfate <-> 2 H(+) + AMP + sulfate  (intracellular)
   Genes: DSC_03590 or DSC_03595

11. Hydrogen-sulfide:ferredoxin oxidoreductase (MNXR56739_i), EC 1.8.7.1
   8 H(+) + 3 reduced ferredoxin + HSO(3)(-) <-> 3 oxidized ferredoxin + 3 H2O + hydrogen sulfide  (intracellular)
   Genes: DSC_03580 or DSC_03585 or DSC_05745 or MetaCyc_GH5V_520_MONOMER

12. hydrogen-sulfide:acceptor oxidoreductase (MNXR56720_i), EC 1.8.99.1
   3 H2O + hydrogen sulfide + an oxidized electron acceptor <-> 6 H(+) + AH2 + HSO(3)(-)  (intracellular)
   Genes: DSC_03580 or DSC_03585 or DSC_05745 or MetaCyc_GH5V_520_MONOMER

13. thiosulfate:cyanide sulfurtranserase (MNXR1326_i), EC 2.8.1.1
   H(+) + hydrogen cyanide + trioxidosulfanidosulfate(1-) <-> H(+) + isothiocyanic acid + HSO(3)(-)  (intracellular)
   Genes: MetaCyc_GH5V_1997_MONOMER

Genes: DSC_03590, DSC_03595, MetaCyc_GH5V_522_MONOMER, MetaCyc_GH5V_523_MONOMER, DSC_05340, DSC_13380, DSC_03535, DSC_14625, MetaCyc_GH5V_511_MONOMER, DSC_03575, MetaCyc_GH5V_519_MONOMER, MetaCyc_GH5V_520_MONOMER, MetaCyc_GH5V_634_MONOMER, DSC_03580, DSC_03585, DSC_05745, MetaCyc_GH5V_521_MONOMER, MetaCyc_GH5V_1997_MONOMER